One subsystem of Model Exported from COBRA Toolbox (emilpaulitz/PCM), a genome-scale metabolic model of an organism or community that the file does not name: 21 reactions and 7 genes.

reaction | equation | compartment | EC | gene rule | PMID
succinate:quinone oxidoreductase | Succinate + Quinone + 0.447201 prot_standard => 2 H+, proton + Hydroquinone + Fumarate | chloroplast | 1.3.5.1 | - | -
pyruvate:pyruvate acetaldehydetransferase (decarboxylating); | 2 Pyruvate + H+, proton + 1.04329 prot_G00671 => 2-Acetolactate + CO2, carbon dioxide | chloroplast | 2.2.1.6 | ATN13_3G44290 | -
acetaldehyde:NAD+ oxidoreductase (CoA-acetylating) (reversible) | NADH + [FA0705] CoA 2:0 [Acetyl coenzyme A] + H+, proton + 0.447201 prot_standard => Acetaldehyde + CoA + NAD+ | chloroplast | 1.2.1.10 | - | -
acetaldehyde:NAD+ oxidoreductase (CoA-acetylating) | Acetaldehyde + CoA + NAD+ + 0.447201 prot_standard => NADH + [FA0705] CoA 2:0 [Acetyl coenzyme A] + H+, proton | chloroplast | 1.2.1.10 | - | -
acetyl-CoA:3-methyl-2-oxobutanoate C-acetyltransferase (thioester-hydrolysing, carboxymethyl-forming); | H2O, water + [FA0705] CoA 2:0 [Acetyl coenzyme A] + 3-Methyl-2-oxobutanoate + 0.0353574 prot_G00228 => H+, proton + alpha-Isopropylmalate + CoA | chloroplast | 2.3.3.13 | ATN13_1G27240 | -
(S)-malate:NADP+ oxidoreductase (reversible) | NADPH + Oxaloacetate + H+, proton + 0.00736568 prot_G01319 => NADP+ + Malate | chloroplast | 1.1.1.82 | ATN13_5G57260 | -
(S)-malate:NAD+ oxidoreductase (decarboxylating) | Malate + NAD+ + 0.447201 prot_standard => NADH + Pyruvate + CO2, carbon dioxide | chloroplast | 1.1.1.38, 1.1.1.39 | - | -
ATP:pyruvate,water phosphotransferase | H2O, water + Adenosine 5-triphosphate + Pyruvate + 0.447201 prot_standard => Adenosine 5-monophosphate + Orthophosphate + Phosphoenolpyruvate + 2 H+, proton | chloroplast | 2.7.9.2 | - | -
phosphate:oxaloacetate carboxy-lyase (adding phosphate;phosphoenolpyruvate-forming) | Orthophosphate + Oxaloacetate + H+, proton + 0.447201 prot_standard => H2O, water + Phosphoenolpyruvate + CO2, carbon dioxide | chloroplast | 4.1.1.31 | - | -
pyruvaldehyde:NAD+ oxidoreductase; | H2O, water + Methylglyoxal + NAD+ + 0.447201 prot_standard => NADH + Pyruvate + 2 H+, proton | chloroplast | 1.2.1.22, 1.2.1.23 | - | -
pyruvate:carbon-dioxide ligase (ADP-forming) | Adenosine 5-triphosphate + Pyruvate + Bicarbonate + 0.447201 prot_standard => Adenosine 5-diphosphate + Orthophosphate + Oxaloacetate + H+, proton | chloroplast | 6.4.1.1 | - | -
(R)-S-Lactoylglutathione methylglyoxal-lyase (isomerizing) (reversible) | Glutathione + H+, proton + Methylglyoxal + 0.00597787 prot_Q8W593 => (R)-S-Lactoylglutathione | chloroplast | 4.4.1.5 | At1g67280 | -
(R)-S-Lactoylglutathione methylglyoxal-lyase (isomerizing) | (R)-S-Lactoylglutathione + 0.153322 prot_Q8W593 => Glutathione + H+, proton + Methylglyoxal | chloroplast | 4.4.1.5 | At1g67280 | -
2-oxopropanal:NADP+ oxidoreductase | H2O, water + NADP+ + Methylglyoxal + 0.447201 prot_standard => NADPH + Pyruvate + 2 H+, proton | chloroplast | 1.2.1.49 | - | -
acetaldehyde:NAD+ oxidoreductase | H2O, water + Acetaldehyde + NAD+ + 0.0696447 prot_Q8W033 => Acetate + NADH + 2 H+, proton | chloroplast | 1.2.1.3, 1.2.1.5 | At4g34240 | -
acetaldehyde:NADP+ oxidoreductase | H2O, water + NADP+ + Acetaldehyde + 0.447201 prot_standard => Acetate + NADPH + 2 H+, proton | chloroplast | 1.2.1.4, 1.2.1.5 | - | -
(S)-malate hydro-lyase (fumarate-forming) (reversible) | H2O, water + Fumarate + 0.447201 prot_standard => Malate | chloroplast | 4.2.1.2 | - | -
(S)-malate:NADP+ oxidoreductase | NADP+ + Malate + 0.00736568 prot_G01319 => NADPH + Oxaloacetate + H+, proton | chloroplast | 1.1.1.82 | ATN13_5G57260 | -
(S)-malate hydro-lyase (fumarate-forming) | Malate + 0.447201 prot_standard => H2O, water + Fumarate | chloroplast | 4.2.1.2 | - | -
acetyl-CoA:3-methyl-2-oxobutanoate C-acetyltransferase (thioester-hydrolysing, carboxymethyl-forming); | H2O, water + [FA0705] CoA 2:0 [Acetyl coenzyme A] + 3-Methyl-2-oxobutanoate + 0.0349698 prot_G00162 => H+, proton + alpha-Isopropylmalate + CoA | chloroplast | 2.3.3.13 | ATN13_1G66500 | -
acetyl-CoA:3-methyl-2-oxobutanoate C-acetyltransferase (thioester-hydrolysing, carboxymethyl-forming); | H2O, water + [FA0705] CoA 2:0 [Acetyl coenzyme A] + 3-Methyl-2-oxobutanoate + 0.0282926 prot_G01538 => H+, proton + alpha-Isopropylmalate + CoA | chloroplast | 2.3.3.13 | ATN13_5G29900 | -

Subsystem: Pyruvate metabolism